AGORA2 Escherichia coli STEC H 1 8: Transport, periplasmatic (part 1 of 6)
Organism: Escherichia coli STEC H 1 8
1134 reactions.

1. 1,5-Diaminopentane diffusion extracellular to periplasm (15DAPtex)
   1,5-Diaminopentane [extracellular space] ⇌ 1,5-Diaminopentane [periplasm]

2. Lysine/Cadaverine antiporter, periplasmatic (CADVtpp)
   1,5-Diaminopentane [cytosol] + H+ [periplasm] + L-lysine [periplasm] ⇌ 1,5-Diaminopentane [periplasm] + H+ [cytosol] + L-lysine [cytosol]

3. L-lysine reversible transport via proton symport, periplasmatic (LYSt2rpp)
   H+ [periplasm] + L-lysine [periplasm] ⇌ H+ [cytosol] + L-lysine [cytosol]

4. L-lysine transport out via proton antiport (cytoplasm to extracellular), periplasmatic (LYSt3pp)
   H+ [periplasm] + L-lysine [cytosol] → H+ [cytosol] + L-lysine [periplasm]

5. L-lysine diffusion extracellular to periplasm (LYS_Ltex)
   L-lysine [extracellular space] ⇌ L-lysine [periplasm]

6. 1,5-Diaminopentane (cadaverine) export, periplasmatic (15DAPtpp)
   1,5-Diaminopentane [cytosol] → 1,5-Diaminopentane [periplasm]

7. 1-hydroxy S-ibuprofen-glucuronide diffusion extracellular to periplasm (1HIBUPGLU_Stex)
   1-hydroxy S-ibuprofen-glucuronide [extracellular space] ⇌ 1-hydroxy S-ibuprofen-glucuronide [periplasm]

8. Glucuronate transport in via proton symport (in),1-hydroxy S-ibuprofen-glucuronide, periplasmatic (1HIBUPGLU_St2pp)
   1-hydroxy S-ibuprofen-glucuronide [periplasm] + H+ [periplasm] → 1-hydroxy S-ibuprofen-glucuronide [cytosol] + H+ [cytosol]

9. beta-glucuronidase reaction product export,1-hydroxy S-ibuprofen, periplasmatic (1HIBUP_Stepp)
   1-hydroxy S-ibuprofen [cytosol] → 1-hydroxy S-ibuprofen [periplasm]

10. 1-hydroxy S-ibuprofen diffusion extracellular to periplasm (1HIBUP_Stex)
   1-hydroxy S-ibuprofen [extracellular space] ⇌ 1-hydroxy S-ibuprofen [periplasm]

11. 1-OH-midazolam-glucuronide diffusion extracellular to periplasm (1HMDGLUCtex)
   1-OH-midazolam-glucuronide [extracellular space] ⇌ 1-OH-midazolam-glucuronide [periplasm]

12. Glucuronate transport in via proton symport 1-OH-midazolam-glucuronide, periplasmatic (1HMDGLUCt2pp)
   1-OH-midazolam-glucuronide [periplasm] + H+ [periplasm] → 1-OH-midazolam-glucuronide [cytosol] + H+ [cytosol]

13. beta-glucuronidase reaction product export 1-OH-midazolam, periplasmatic (1OHMDZtepp)
   1-OH-midazolam [cytosol] → 1-OH-midazolam [periplasm]

14. 1-OH-midazolam diffusion extracellular to periplasm (1OHMDZtex)
   1-OH-midazolam [extracellular space] ⇌ 1-OH-midazolam [periplasm]

15. 2-Dehydro-3-deoxy-D-gluconate diffusion extracellular to periplasm (2DDGLCNtex)
   2-Dehydro-3-deoxy-D-gluconate [extracellular space] ⇌ 2-Dehydro-3-deoxy-D-gluconate [periplasm]

16. 2-dehydro-3-deoxy-D-gluconate transport via proton symport, reversible, periplasmatic (DDGLCNt2rpp)
   2-Dehydro-3-deoxy-D-gluconate [periplasm] + H+ [periplasm] ⇌ 2-Dehydro-3-deoxy-D-gluconate [cytosol] + H+ [cytosol]

17. 2-Demethylmenaquinone 8 diffusion extracellular to periplasm (2DMMQ8tex)
   2-Demethylmenaquinone 8 [extracellular space] ⇌ 2-Demethylmenaquinone 8 [periplasm]

18. 2-Demethylmenaquinone 8 uptake via ABC transporter, periplasmatic (2DMMQ8abcpp)
   2-Demethylmenaquinone 8 [periplasm] + ATP [cytosol] + H2O [cytosol] → 2-Demethylmenaquinone 8 [cytosol] + ADP [cytosol] + H+ [cytosol] + phosphate [cytosol]

19. 2-hydroxy-atorvastatin-acyl-glucuronide diffusion extracellular to periplasm (2HATVACIDGLUCtex)
   2-hydroxy-atorvastatin-acyl-glucuronide [extracellular space] ⇌ 2-hydroxy-atorvastatin-acyl-glucuronide [periplasm]

20. Glucuronate transport in via proton symport 2-hydroxy-atorvastatin-acyl-glucuronide, periplasmatic (2HATVACIDGLUCt2pp)
   2-hydroxy-atorvastatin-acyl-glucuronide [periplasm] + H+ [periplasm] → 2-hydroxy-atorvastatin-acyl-glucuronide [cytosol] + H+ [cytosol]

21. beta-glucuronidase reaction product export 2-hydroxy-atorvastatin-acid / ortho-hydroxy-atorvastatin acid, periplasmatic (2HATVACIDtepp)
   2-hydroxy-atorvastatin-acid / ortho-hydroxy-atorvastatin acid [cytosol] → 2-hydroxy-atorvastatin-acid / ortho-hydroxy-atorvastatin acid [periplasm]

22. 2-hydroxy-atorvastatin-acid / ortho-hydroxy-atorvastatin acid diffusion extracellular to periplasm (2HATVACIDtex)
   2-hydroxy-atorvastatin-acid / ortho-hydroxy-atorvastatin acid [extracellular space] ⇌ 2-hydroxy-atorvastatin-acid / ortho-hydroxy-atorvastatin acid [periplasm]

23. 2-hydroxy-atorvastatin-lactone-glucuronide diffusion extracellular to periplasm (2HATVLACGLUCtex)
   2-hydroxy-atorvastatin-lactone-glucuronide [extracellular space] ⇌ 2-hydroxy-atorvastatin-lactone-glucuronide [periplasm]

24. Glucuronate transport in via proton symport 2-hydroxy-atorvastatin-lactone-glucuronide, periplasmatic (2HATVLACGLUCt2pp)
   2-hydroxy-atorvastatin-lactone-glucuronide [periplasm] + H+ [periplasm] → 2-hydroxy-atorvastatin-lactone-glucuronide [cytosol] + H+ [cytosol]

25. beta-glucuronidase reaction product export 2-hydroxy-atorvastatin-lactone / ortho-hydroxy-atorvastatin lactone, periplasmatic (2HATVLACtepp)
   2-hydroxy-atorvastatin-lactone / ortho-hydroxy-atorvastatin lactone [cytosol] → 2-hydroxy-atorvastatin-lactone / ortho-hydroxy-atorvastatin lactone [periplasm]

26. 2-hydroxy-atorvastatin-lactone / ortho-hydroxy-atorvastatin lactone diffusion extracellular to periplasm (2HATVLACtex)
   2-hydroxy-atorvastatin-lactone / ortho-hydroxy-atorvastatin lactone [extracellular space] ⇌ 2-hydroxy-atorvastatin-lactone / ortho-hydroxy-atorvastatin lactone [periplasm]

27. 2-hydroxy S-ibuprofen-glucuronide diffusion extracellular to periplasm (2HIBUPGLU_Stex)
   2-hydroxy S-ibuprofen-glucuronide [extracellular space] ⇌ 2-hydroxy S-ibuprofen-glucuronide [periplasm]

28. Glucuronate transport in via proton symport (in),2-hydroxy S-ibuprofen-glucuronide, periplasmatic (2HIBUPGLU_St2pp)
   2-hydroxy S-ibuprofen-glucuronide [periplasm] + H+ [periplasm] → 2-hydroxy S-ibuprofen-glucuronide [cytosol] + H+ [cytosol]

29. beta-glucuronidase reaction product export,2-hydroxy-S-ibuprofen, periplasmatic (2HIBUP_Stepp)
   2-hydroxy-S-ibuprofen [cytosol] → 2-hydroxy-S-ibuprofen [periplasm]

30. 2-hydroxy-S-ibuprofen diffusion extracellular to periplasm (2HIBUP_Stex)
   2-hydroxy-S-ibuprofen [extracellular space] ⇌ 2-hydroxy-S-ibuprofen [periplasm]

31. 2-Hydroxyphenylacetate diffusion extracellular to periplasm (2HYOXPLACtex)
   2-Hydroxyphenylacetate [extracellular space] ⇌ 2-Hydroxyphenylacetate [periplasm]

32. 2-Hydroxyphenylacetate transport in via proton symport reversible, periplasmatic (2HYOXPLACt2rpp)
   2-Hydroxyphenylacetate [periplasm] + H+ [periplasm] ⇌ 2-Hydroxyphenylacetate [cytosol] + H+ [cytosol]

33. 2-Oxobutanoate diffusion extracellular to periplasm (2OBUTtex)
   2-Oxobutanoate [extracellular space] ⇌ 2-Oxobutanoate [periplasm]

34. 2-Oxobutanoate transport via proton symport, reversible, periplasmatic (2OBUTt2rpp)
   2-Oxobutanoate [periplasm] + H+ [periplasm] ⇌ 2-Oxobutanoate [cytosol] + H+ [cytosol]

35. 2-Hydroxy Carbamazepine Glucuronide diffusion extracellular to periplasm (2OH_CBZ_GLCtex)
   2-Hydroxy Carbamazepine Glucuronide [extracellular space] ⇌ 2-Hydroxy Carbamazepine Glucuronide [periplasm]

36. Glucuronate transport in via proton symport 2-Hydroxy Carbamazepine Glucuronide, periplasmatic (2OH_CBZ_GLCt2pp)
   2-Hydroxy Carbamazepine Glucuronide [periplasm] + H+ [periplasm] → 2-Hydroxy Carbamazepine Glucuronide [cytosol] + H+ [cytosol]

37. beta-glucuronidase reaction product export 2-Hydroxycarbamazepine, periplasmatic (2OH_CBZtepp)
   2-Hydroxycarbamazepine [cytosol] → 2-Hydroxycarbamazepine [periplasm]

38. 2-Hydroxycarbamazepine diffusion extracellular to periplasm (2OH_CBZtex)
   2-Hydroxycarbamazepine [extracellular space] ⇌ 2-Hydroxycarbamazepine [periplasm]

39. 2-Hydroxymetronidazole Glucuronide diffusion extracellular to periplasm (2OH_MTZ_GLCtex)
   2-Hydroxymetronidazole Glucuronide [extracellular space] ⇌ 2-Hydroxymetronidazole Glucuronide [periplasm]

40. Glucuronate transport in via proton symport 2-Hydroxymetronidazole Glucuronide, periplasmatic (2OH_MTZ_GLCt2pp)
   2-Hydroxymetronidazole Glucuronide [periplasm] + H+ [periplasm] → 2-Hydroxymetronidazole Glucuronide [cytosol] + H+ [cytosol]

41. beta-glucuronidase reaction product export 2-Hydroxymetronidazole, periplasmatic (2OH_MTZtepp)
   2-Hydroxymetronidazole [cytosol] → 2-Hydroxymetronidazole [periplasm]

42. 2-Hydroxymetronidazole diffusion extracellular to periplasm (2OH_MTZtex)
   2-Hydroxymetronidazole [extracellular space] ⇌ 2-Hydroxymetronidazole [periplasm]

43. (3,4-dihydroxyphenyl)acetate diffusion extracellular to periplasm (34DHPHAtex)
   (3,4-dihydroxyphenyl)acetate [extracellular space] ⇌ (3,4-dihydroxyphenyl)acetate [periplasm]

44. (3,4-dihydroxyphenyl)acetate transport in via proton symport reversible, periplasmatic (34DHPHAt2rpp)
   (3,4-dihydroxyphenyl)acetate [periplasm] + H+ [periplasm] ⇌ (3,4-dihydroxyphenyl)acetate [cytosol] + H+ [cytosol]

45. L-dopa diffusion extracellular to periplasm (34DHPHEtex)
   L-dopa [extracellular space] ⇌ L-dopa [periplasm]

46. L-Dopa/Dopamine antiport, periplasmatic (DOPA34DHPHEtpp)
   L-dopa [periplasm] + Dopamine [cytosol] ⇌ L-dopa [cytosol] + Dopamine [periplasm]

47. Dopamine diffusion extracellular to periplasm (DOPAtex)
   Dopamine [extracellular space] ⇌ Dopamine [periplasm]

48. 3-hydroxy S-ibuprofen-glucuronide diffusion extracellular to periplasm (3HIBUPGLU_Stex)
   3-hydroxy S-ibuprofen-glucuronide [extracellular space] ⇌ 3-hydroxy S-ibuprofen-glucuronide [periplasm]

49. Glucuronate transport in via proton symport (in),3-hydroxy S-ibuprofen-glucuronide, periplasmatic (3HIBUPGLU_St2pp)
   3-hydroxy S-ibuprofen-glucuronide [periplasm] + H+ [periplasm] → 3-hydroxy S-ibuprofen-glucuronide [cytosol] + H+ [cytosol]

50. beta-glucuronidase reaction product export,3-hydroxy S-ibuprofen, periplasmatic (3HIBUP_Stepp)
   3-hydroxy S-ibuprofen [cytosol] → 3-hydroxy S-ibuprofen [periplasm]

51. 3-hydroxy S-ibuprofen diffusion extracellular to periplasm (3HIBUP_Stex)
   3-hydroxy S-ibuprofen [extracellular space] ⇌ 3-hydroxy S-ibuprofen [periplasm]

52. 3-Hydroxyphenylacetate diffusion extracellular to periplasm (3HPHACtex)
   3-Hydroxyphenylacetate [extracellular space] ⇌ 3-Hydroxyphenylacetate [periplasm]

53. 3-Hydroxyphenylacetate transport in via proton symport reversible, periplasmatic (33HPHACt2rpp)
   3-Hydroxyphenylacetate [periplasm] + H+ [periplasm] ⇌ 3-Hydroxyphenylacetate [cytosol] + H+ [cytosol]

54. beta-glucuronidase reaction product export 3-methoxy-acetaminophen, periplasmatic (3MEACMPtepp)
   3-methoxy-acetaminophen [cytosol] → 3-methoxy-acetaminophen [periplasm]

55. 3-methoxy-acetaminophen diffusion extracellular to periplasm (3MEACMPtex)
   3-methoxy-acetaminophen [extracellular space] ⇌ 3-methoxy-acetaminophen [periplasm]

56. 3-Hydroxy Carbamazepine Glucuronide diffusion extracellular to periplasm (3OH_CBZ_GLCtex)
   3-Hydroxy Carbamazepine Glucuronide [extracellular space] ⇌ 3-Hydroxy Carbamazepine Glucuronide [periplasm]

57. Glucuronate transport in via proton symport 3-Hydroxy Carbamazepine Glucuronide, periplasmatic (3OH_CBZ_GLCt2pp)
   3-Hydroxy Carbamazepine Glucuronide [periplasm] + H+ [periplasm] → 3-Hydroxy Carbamazepine Glucuronide [cytosol] + H+ [cytosol]

58. beta-glucuronidase reaction product export 3-Hydroxycarbamazepine, periplasmatic (3OH_CBZtepp)
   3-Hydroxycarbamazepine [cytosol] → 3-Hydroxycarbamazepine [periplasm]

59. 3-Hydroxycarbamazepine diffusion extracellular to periplasm (3OH_CBZtex)
   3-Hydroxycarbamazepine [extracellular space] ⇌ 3-Hydroxycarbamazepine [periplasm]

60. 3-Hydroxydesloratadine Glucuronide diffusion extracellular to periplasm (3OH_DLOR_GLCtex)
   3-Hydroxydesloratadine Glucuronide [extracellular space] ⇌ 3-Hydroxydesloratadine Glucuronide [periplasm]

61. Glucuronate transport in via proton symport 3-Hydroxydesloratadine Glucuronide, periplasmatic (3OH_DLOR_GLCt2pp)
   3-Hydroxydesloratadine Glucuronide [periplasm] + H+ [periplasm] → 3-Hydroxydesloratadine Glucuronide [cytosol] + H+ [cytosol]

62. beta-glucuronidase reaction product export 3-Hydroxydesloratadine, periplasmatic (3OH_DLORtepp)
   3-Hydroxydesloratadine [cytosol] → 3-Hydroxydesloratadine [periplasm]

63. 3-Hydroxydesloratadine diffusion extracellular to periplasm (3OH_DLORtex)
   3-Hydroxydesloratadine [extracellular space] ⇌ 3-Hydroxydesloratadine [periplasm]

64. 3-Hydroxy N-Desethylamiodarone Glucuronide (3-Hydroxy_MDEA_Glc) (M15) diffusion extracellular to periplasm (3OH_MDEA_GLCtex)
   3-Hydroxy N-Desethylamiodarone Glucuronide (3-Hydroxy_MDEA_Glc) (M15) [extracellular space] ⇌ 3-Hydroxy N-Desethylamiodarone Glucuronide (3-Hydroxy_MDEA_Glc) (M15) [periplasm]

65. Glucuronate transport in via proton symport 3-Hydroxy N-Desethylamiodarone Glucuronide (3-Hydroxy_MDEA_Glc) (M15), periplasmatic (3OH_MDEA_GLCt2pp)
   3-Hydroxy N-Desethylamiodarone Glucuronide (3-Hydroxy_MDEA_Glc) (M15) [periplasm] + H+ [periplasm] → 3-Hydroxy N-Desethylamiodarone Glucuronide (3-Hydroxy_MDEA_Glc) (M15) [cytosol] + H+ [cytosol]

66. beta-glucuronidase reaction product export 3-Hydroxy N-Desethylamiodarone (3-Hydroxy_MDEA) (M8), periplasmatic (3OH_MDEAtepp)
   3-Hydroxy N-Desethylamiodarone (3-Hydroxy_MDEA) (M8) [cytosol] → 3-Hydroxy N-Desethylamiodarone (3-Hydroxy_MDEA) (M8) [periplasm]

67. 3-Hydroxy N-Desethylamiodarone (3-Hydroxy_MDEA) (M8) diffusion extracellular to periplasm (3OH_MDEAtex)
   3-Hydroxy N-Desethylamiodarone (3-Hydroxy_MDEA) (M8) [extracellular space] ⇌ 3-Hydroxy N-Desethylamiodarone (3-Hydroxy_MDEA) (M8) [periplasm]

68. 3-Hydroxymorphinan O-Glucuronide diffusion extracellular to periplasm (3OH_MXN_GLCtex)
   3-Hydroxymorphinan O-Glucuronide [extracellular space] ⇌ 3-Hydroxymorphinan O-Glucuronide [periplasm]

69. Glucuronate transport in via proton symport 3-Hydroxymorphinan O-Glucuronide, periplasmatic (3OH_MXN_GLCt2pp)
   3-Hydroxymorphinan O-Glucuronide [periplasm] + H+ [periplasm] → 3-Hydroxymorphinan O-Glucuronide [cytosol] + H+ [cytosol]

70. beta-glucuronidase reaction product export 3-Hydroxymorphinan, periplasmatic (3OH_MXNtepp)
   3-Hydroxymorphinan [cytosol] → 3-Hydroxymorphinan [periplasm]

71. 3-Hydroxymorphinan diffusion extracellular to periplasm (3OH_MXNtex)
   3-Hydroxymorphinan [extracellular space] ⇌ 3-Hydroxymorphinan [periplasm]

72. 4-Aminobutanoate diffusion extracellular to periplasm (4ABUTtex)
   4-Aminobutanoate [extracellular space] ⇌ 4-Aminobutanoate [periplasm]

73. 4-aminobutyrate reversible transport in via proton symport, irreversible, periplasmatic (ABUTt2pp)
   4-Aminobutanoate [periplasm] + H+ [periplasm] → 4-Aminobutanoate [cytosol] + H+ [cytosol]

74. 4-aminobutyrate/glutamate antiport, periplasmatic (GLUABUTt7pp)
   4-Aminobutanoate [cytosol] + L-glutamate [periplasm] ⇌ 4-Aminobutanoate [periplasm] + L-glutamate [cytosol]

75. 4-Aminobenzoate diffusion extracellular to periplasm (4ABZtex)
   4-Aminobenzoate [extracellular space] ⇌ 4-Aminobenzoate [periplasm]

76. 4-aminobenzoic acid transport via proton symport, periplasmatic (4ABZt2pp)
   4-Aminobenzoate [periplasm] + H+ [periplasm] → 4-Aminobenzoate [cytosol] + H+ [cytosol]

77. 4-Dehydroxytempol 1-O-Glucuronide diffusion extracellular to periplasm (4DH_TPNO_1GLCtex)
   4-Dehydroxytempol 1-O-Glucuronide [extracellular space] ⇌ 4-Dehydroxytempol 1-O-Glucuronide [periplasm]

78. Glucuronate transport in via proton symport 4-Dehydroxytempol 1-O-Glucuronide, periplasmatic (4DH_TPNO_1GLCt2pp)
   4-Dehydroxytempol 1-O-Glucuronide [periplasm] + H+ [periplasm] → 4-Dehydroxytempol 1-O-Glucuronide [cytosol] + H+ [cytosol]

79. beta-glucuronidase reaction product export 4-Dehydroxytempol, periplasmatic (4DH_TPNOtepp)
   4-Dehydroxytempol [cytosol] → 4-Dehydroxytempol [periplasm]

80. 4-Dehydroxytempol diffusion extracellular to periplasm (4DH_TPNOtex)
   4-Dehydroxytempol [extracellular space] ⇌ 4-Dehydroxytempol [periplasm]

81. 4-OH-midazolam-glucuronide diffusion extracellular to periplasm (4HMDGLUCtex)
   4-OH-midazolam-glucuronide [extracellular space] ⇌ 4-OH-midazolam-glucuronide [periplasm]

82. Glucuronate transport in via proton symport 4-OH-midazolam-glucuronide, periplasmatic (4HMDGLUCt2pp)
   4-OH-midazolam-glucuronide [periplasm] + H+ [periplasm] → 4-OH-midazolam-glucuronide [cytosol] + H+ [cytosol]

83. beta-glucuronidase reaction product export 4-OH-midazolam, periplasmatic (4OHMDZtepp)
   4-OH-midazolam [cytosol] → 4-OH-midazolam [periplasm]

84. 4-OH-midazolam diffusion extracellular to periplasm (4OHMDZtex)
   4-OH-midazolam [extracellular space] ⇌ 4-OH-midazolam [periplasm]

85. 4-Hydroxydiclofenac Glucuronide diffusion extracellular to periplasm (4OH_DCF_GLCtex)
   4-Hydroxydiclofenac Glucuronide [extracellular space] ⇌ 4-Hydroxydiclofenac Glucuronide [periplasm]

86. Glucuronate transport in via proton symport 4-Hydroxydiclofenac Glucuronide, periplasmatic (4OH_DCF_GLCt2pp)
   4-Hydroxydiclofenac Glucuronide [periplasm] + H+ [periplasm] → 4-Hydroxydiclofenac Glucuronide [cytosol] + H+ [cytosol]

87. beta-glucuronidase reaction product export 4-Hydroxydiclofenac, periplasmatic (4OH_DCFtepp)
   4-Hydroxydiclofenac [cytosol] → 4-Hydroxydiclofenac [periplasm]

88. 4-Hydroxydiclofenac diffusion extracellular to periplasm (4OH_DCFtex)
   4-Hydroxydiclofenac [extracellular space] ⇌ 4-Hydroxydiclofenac [periplasm]

89. 4-Hydroxybenzyl Ketoprofen Glucuronide diffusion extracellular to periplasm (4OH_KP_GLCtex)
   4-Hydroxybenzyl Ketoprofen Glucuronide [extracellular space] ⇌ 4-Hydroxybenzyl Ketoprofen Glucuronide [periplasm]

90. Glucuronate transport in via proton symport 4-Hydroxybenzyl Ketoprofen Glucuronide, periplasmatic (4OH_KP_GLCt2pp)
   4-Hydroxybenzyl Ketoprofen Glucuronide [periplasm] + H+ [periplasm] → 4-Hydroxybenzyl Ketoprofen Glucuronide [cytosol] + H+ [cytosol]

91. beta-glucuronidase reaction product export 4-Hydroxybenzyl Ketoprofen, periplasmatic (4OH_KPtepp)
   4-Hydroxybenzyl Ketoprofen [cytosol] → 4-Hydroxybenzyl Ketoprofen [periplasm]

92. 4-Hydroxybenzyl Ketoprofen diffusion extracellular to periplasm (4OH_KPtex)
   4-Hydroxybenzyl Ketoprofen [extracellular space] ⇌ 4-Hydroxybenzyl Ketoprofen [periplasm]

93. 4-Hydroxy Levamisole Glucuronide diffusion extracellular to periplasm (4OH_LEVOLE_GLCtex)
   4-Hydroxy Levamisole Glucuronide [extracellular space] ⇌ 4-Hydroxy Levamisole Glucuronide [periplasm]

94. Glucuronate transport in via proton symport 4-Hydroxy Levamisole Glucuronide, periplasmatic (4OH_LEVOLE_GLCt2pp)
   4-Hydroxy Levamisole Glucuronide [periplasm] + H+ [periplasm] → 4-Hydroxy Levamisole Glucuronide [cytosol] + H+ [cytosol]

95. beta-glucuronidase reaction product export 4-Hydroxy Levamisole (M1), periplasmatic (4OH_LEVOLEtepp)
   4-Hydroxy Levamisole (M1) [cytosol] → 4-Hydroxy Levamisole (M1) [periplasm]

96. 4-Hydroxy Levamisole (M1) diffusion extracellular to periplasm (4OH_LEVOLEtex)
   4-Hydroxy Levamisole (M1) [extracellular space] ⇌ 4-Hydroxy Levamisole (M1) [periplasm]

97. 4-Hydroxymethamphetamine Glucuronide diffusion extracellular to periplasm (4OH_METH_GLCtex)
   4-Hydroxymethamphetamine Glucuronide [extracellular space] ⇌ 4-Hydroxymethamphetamine Glucuronide [periplasm]

98. Glucuronate transport in via proton symport 4-Hydroxymethamphetamine Glucuronide, periplasmatic (4OH_METH_GLCt2pp)
   4-Hydroxymethamphetamine Glucuronide [periplasm] + H+ [periplasm] → 4-Hydroxymethamphetamine Glucuronide [cytosol] + H+ [cytosol]

99. beta-glucuronidase reaction product export 4-Hydroxymethamphetamine, periplasmatic (4OH_METHtepp)
   4-Hydroxymethamphetamine [cytosol] → 4-Hydroxymethamphetamine [periplasm]

100. 4-Hydroxymethamphetamine diffusion extracellular to periplasm (4OH_METHtex)
   4-Hydroxymethamphetamine [extracellular space] ⇌ 4-Hydroxymethamphetamine [periplasm]

101. 4-Hydroxypropranolol Glucuronide diffusion extracellular to periplasm (4OH_PROPL_GLCtex)
   4-Hydroxypropranolol Glucuronide [extracellular space] ⇌ 4-Hydroxypropranolol Glucuronide [periplasm]

102. Glucuronate transport in via proton symport 4-Hydroxypropranolol Glucuronide, periplasmatic (4OH_PROPL_GLCt2pp)
   4-Hydroxypropranolol Glucuronide [periplasm] + H+ [periplasm] → 4-Hydroxypropranolol Glucuronide [cytosol] + H+ [cytosol]

103. beta-glucuronidase reaction product export 4-Hydroxypropanolol, periplasmatic (4OH_PROPLtepp)
   4-Hydroxypropanolol [cytosol] → 4-Hydroxypropanolol [periplasm]

104. 4-Hydroxypropanolol diffusion extracellular to periplasm (4OH_PROPLtex)
   4-Hydroxypropanolol [extracellular space] ⇌ 4-Hydroxypropanolol [periplasm]

105. 4-Hydroxy Triazolam Glucuronide diffusion extracellular to periplasm (4OH_TRZ_GLCtex)
   4-Hydroxy Triazolam Glucuronide [extracellular space] ⇌ 4-Hydroxy Triazolam Glucuronide [periplasm]

106. Glucuronate transport in via proton symport 4-Hydroxy Triazolam Glucuronide, periplasmatic (4OH_TRZ_GLCt2pp)
   4-Hydroxy Triazolam Glucuronide [periplasm] + H+ [periplasm] → 4-Hydroxy Triazolam Glucuronide [cytosol] + H+ [cytosol]

107. beta-glucuronidase reaction product export 4-Hydroxytriazolam, periplasmatic (4OH_TRZtepp)
   4-Hydroxytriazolam [cytosol] → 4-Hydroxytriazolam [periplasm]

108. 4-Hydroxytriazolam diffusion extracellular to periplasm (4OH_TRZtex)
   4-Hydroxytriazolam [extracellular space] ⇌ 4-Hydroxytriazolam [periplasm]

109. 4-Hydroxyvoriconazole Glucuronide diffusion extracellular to periplasm (4OH_VCZ_GLCtex)
   4-Hydroxyvoriconazole Glucuronide [extracellular space] ⇌ 4-Hydroxyvoriconazole Glucuronide [periplasm]

110. Glucuronate transport in via proton symport 4-Hydroxyvoriconazole Glucuronide, periplasmatic (4OH_VCZ_GLCt2pp)
   4-Hydroxyvoriconazole Glucuronide [periplasm] + H+ [periplasm] → 4-Hydroxyvoriconazole Glucuronide [cytosol] + H+ [cytosol]

111. beta-glucuronidase reaction product export 4-Hydroxyvoriconazole, periplasmatic (4OH_VCZtepp)
   4-Hydroxyvoriconazole [cytosol] → 4-Hydroxyvoriconazole [periplasm]

112. 4-Hydroxyvoriconazole diffusion extracellular to periplasm (4OH_VCZtex)
   4-Hydroxyvoriconazole [extracellular space] ⇌ 4-Hydroxyvoriconazole [periplasm]

113. 5-Fluorouracil diffusion extracellular to periplasm (5FURAtex)
   5-Fluorouracil [extracellular space] ⇌ 5-Fluorouracil [periplasm]

114. 5-Fluorouracil transport via Faciliated Diffusion, periplasmatic (5FURAtpp)
   5-Fluorouracil [periplasm] ⇌ 5-Fluorouracil [cytosol]

115. 5-Methyltetrahydrofolate diffusion extracellular to periplasm (5MTHFtex)
   5-Methyltetrahydrofolate [extracellular space] ⇌ 5-Methyltetrahydrofolate [periplasm]

116. 5-hydroxy-fluvastatin-glucuronide diffusion extracellular to periplasm (5OHFVSGLUtex)
   5-hydroxy-fluvastatin-glucuronide [extracellular space] ⇌ 5-hydroxy-fluvastatin-glucuronide [periplasm]

117. Glucuronate transport in via proton symport 5-hydroxy-fluvastatin-glucuronide, periplasmatic (5OHFVSGLUt2pp)
   5-hydroxy-fluvastatin-glucuronide [periplasm] + H+ [periplasm] → 5-hydroxy-fluvastatin-glucuronide [cytosol] + H+ [cytosol]

118. beta-glucuronidase reaction product export 5-hydroxy-fluvastatin, periplasmatic (5OHFVStepp)
   5-hydroxy-fluvastatin [cytosol] → 5-hydroxy-fluvastatin [periplasm]

119. 5-hydroxy-fluvastatin diffusion extracellular to periplasm (5OHFVStex)
   5-hydroxy-fluvastatin [extracellular space] ⇌ 5-hydroxy-fluvastatin [periplasm]

120. 5-Hydroxy-Sulfapyridine-O-Glucuronide diffusion extracellular to periplasm (5OH_SULFP_GLCtex)
   5-Hydroxy-Sulfapyridine-O-Glucuronide [extracellular space] ⇌ 5-Hydroxy-Sulfapyridine-O-Glucuronide [periplasm]

121. Glucuronate transport in via proton symport 5-Hydroxy-Sulfapyridine-O-Glucuronide, periplasmatic (5OH_SULFP_GLCt2pp)
   5-Hydroxy-Sulfapyridine-O-Glucuronide [periplasm] + H+ [periplasm] → 5-Hydroxy-Sulfapyridine-O-Glucuronide [cytosol] + H+ [cytosol]

122. beta-glucuronidase reaction product export 5-Hydroxy-Sulfapyridine, periplasmatic (5OH_SULFPtepp)
   5-Hydroxy-Sulfapyridine [cytosol] → 5-Hydroxy-Sulfapyridine [periplasm]

123. 5-Hydroxy-Sulfapyridine diffusion extracellular to periplasm (5OH_SULFPtex)
   5-Hydroxy-Sulfapyridine [extracellular space] ⇌ 5-Hydroxy-Sulfapyridine [periplasm]

124. 6-beta-OH-gliclazide-glucuronide diffusion extracellular to periplasm (6BHGLZGLCtex)
   6-beta-OH-gliclazide-glucuronide [extracellular space] ⇌ 6-beta-OH-gliclazide-glucuronide [periplasm]

125. Glucuronate transport in via proton symport 6-beta-OH-gliclazide-glucuronide, periplasmatic (6BHGLZGLCt2pp)
   6-beta-OH-gliclazide-glucuronide [periplasm] + H+ [periplasm] → 6-beta-OH-gliclazide-glucuronide [cytosol] + H+ [cytosol]

126. beta-glucuronidase reaction product export 6-beta-OH-gliclazide, periplasmatic (6BHGLZtepp)
   6-beta-OH-gliclazide [cytosol] → 6-beta-OH-gliclazide [periplasm]

127. 6-beta-OH-gliclazide diffusion extracellular to periplasm (6BHGLZtex)
   6-beta-OH-gliclazide [extracellular space] ⇌ 6-beta-OH-gliclazide [periplasm]

128. 6-hydroxy-fluvastatin-glucuronide diffusion extracellular to periplasm (6OHFVSGLUtex)
   6-hydroxy-fluvastatin-glucuronide [extracellular space] ⇌ 6-hydroxy-fluvastatin-glucuronide [periplasm]

129. Glucuronate transport in via proton symport 6-hydroxy-fluvastatin-glucuronide, periplasmatic (6OHFVSGLUt2pp)
   6-hydroxy-fluvastatin-glucuronide [periplasm] + H+ [periplasm] → 6-hydroxy-fluvastatin-glucuronide [cytosol] + H+ [cytosol]

130. beta-glucuronidase reaction product export 6-hydroxy-fluvastatin, periplasmatic (6OHFVStepp)
   6-hydroxy-fluvastatin [cytosol] → 6-hydroxy-fluvastatin [periplasm]

131. 6-hydroxy-fluvastatin diffusion extracellular to periplasm (6OHFVStex)
   6-hydroxy-fluvastatin [extracellular space] ⇌ 6-hydroxy-fluvastatin [periplasm]

132. 7-Aminoclonazepam diffusion extracellular to periplasm (7A_CZPtex)
   7-Aminoclonazepam [extracellular space] ⇌ 7-Aminoclonazepam [periplasm]

133. 7-beta-OH-gliclazide-glucuronide diffusion extracellular to periplasm (7BHGLZGLCtex)
   7-beta-OH-gliclazide-glucuronide [extracellular space] ⇌ 7-beta-OH-gliclazide-glucuronide [periplasm]

134. Glucuronate transport in via proton symport (in),7-beta-OH-gliclazide-glucuronide, periplasmatic (7BHGLZGLCt2pp)
   7-beta-OH-gliclazide-glucuronide [periplasm] + H+ [periplasm] → 7-beta-OH-gliclazide-glucuronide [cytosol] + H+ [cytosol]

135. beta-glucuronidase reaction product export,7-beta-OH-gliclazide, periplasmatic (7BHGLZtepp)
   7-beta-OH-gliclazide [cytosol] → 7-beta-OH-gliclazide [periplasm]

136. 7-beta-OH-gliclazide diffusion extracellular to periplasm (7BHGLZtex)
   7-beta-OH-gliclazide [extracellular space] ⇌ 7-beta-OH-gliclazide [periplasm]

137. 7-Dehydrochenodeoxycholate diffusion extracellular to periplasm (7DHCDCHOLtex)
   7-Dehydrochenodeoxycholate [extracellular space] ⇌ 7-Dehydrochenodeoxycholate [periplasm]

138. 3alpha,12alpha-Dihydroxy-7-oxo-5beta-cholanate diffusion extracellular to periplasm (7OCHOLATEtex)
   3alpha,12alpha-Dihydroxy-7-oxo-5beta-cholanate [extracellular space] ⇌ 3alpha,12alpha-Dihydroxy-7-oxo-5beta-cholanate [periplasm]

139. Bile acid transport, 7-Dehydrocholate, periplasmatic (BIACt4pp)
   3alpha,12alpha-Dihydroxy-7-oxo-5beta-cholanate [periplasm] + H+ [periplasm] ⇌ 3alpha,12alpha-Dihydroxy-7-oxo-5beta-cholanate [cytosol] + H+ [cytosol]

140. 7-hydroxy-Efavirenz Glucuronide diffusion extracellular to periplasm (7OH_EFV_GLCtex)
   7-hydroxy-Efavirenz Glucuronide [extracellular space] ⇌ 7-hydroxy-Efavirenz Glucuronide [periplasm]

141. Glucuronate transport in via proton symport 7-hydroxy-Efavirenz Glucuronide, periplasmatic (7OH_EFV_GLCt2pp)
   7-hydroxy-Efavirenz Glucuronide [periplasm] + H+ [periplasm] → 7-hydroxy-Efavirenz Glucuronide [cytosol] + H+ [cytosol]

142. beta-glucuronidase reaction product export 7-hydroxy-Efavirenz, periplasmatic (7OH_EFVtepp)
   7-hydroxy-Efavirenz [cytosol] → 7-hydroxy-Efavirenz [periplasm]

143. 7-hydroxy-Efavirenz diffusion extracellular to periplasm (7OH_EFVtex)
   7-hydroxy-Efavirenz [extracellular space] ⇌ 7-hydroxy-Efavirenz [periplasm]

144. 8,14-Dihydroxyefavirenz Glucuronide diffusion extracellular to periplasm (814DIOH_EFV_GLCtex)
   8,14-Dihydroxyefavirenz Glucuronide [extracellular space] ⇌ 8,14-Dihydroxyefavirenz Glucuronide [periplasm]

145. Glucuronate transport in via proton symport 8 14-Dihydroxyefavirenz Glucuronide, periplasmatic (814DIOH_EFV_GLCt2pp)
   8,14-Dihydroxyefavirenz Glucuronide [periplasm] + H+ [periplasm] → 8,14-Dihydroxyefavirenz Glucuronide [cytosol] + H+ [cytosol]

146. beta-glucuronidase reaction product export 8 14-Dihydroxyefavirenz, periplasmatic (814DIOH_EFVtepp)
   8,14-Dihydroxyefavirenz [cytosol] → 8,14-Dihydroxyefavirenz [periplasm]

147. 8,14-Dihydroxyefavirenz diffusion extracellular to periplasm (814DIOH_EFVtex)
   8,14-Dihydroxyefavirenz [extracellular space] ⇌ 8,14-Dihydroxyefavirenz [periplasm]

148. 8-hydroxy-Efavirenz Glucuronide diffusion extracellular to periplasm (8OH_EFV_GLCtex)
   8-hydroxy-Efavirenz Glucuronide [extracellular space] ⇌ 8-hydroxy-Efavirenz Glucuronide [periplasm]

149. Glucuronate transport in via proton symport 8-hydroxy-Efavirenz Glucuronide, periplasmatic (8OH_EFV_GLCt2pp)
   8-hydroxy-Efavirenz Glucuronide [periplasm] + H+ [periplasm] → 8-hydroxy-Efavirenz Glucuronide [cytosol] + H+ [cytosol]

150. beta-glucuronidase reaction product export 8-hydroxy-Efavirenz, periplasmatic (8OH_EFVtepp)
   8-hydroxy-Efavirenz [cytosol] → 8-hydroxy-Efavirenz [periplasm]

151. 8-hydroxy-Efavirenz diffusion extracellular to periplasm (8OH_EFVtex)
   8-hydroxy-Efavirenz [extracellular space] ⇌ 8-hydroxy-Efavirenz [periplasm]

152. acetaldehyde diffusion extracellular to periplasm (ACALDtex)
   Acetaldehyde [extracellular space] ⇌ Acetaldehyde [periplasm]

153. Acetaldehyde Reversible Transport, periplasmatic (ACALDtpp)
   Acetaldehyde [periplasm] ⇌ Acetaldehyde [cytosol]

154. N-acetyl-D-glucosamine diffusion extracellular to periplasm (ACGAMtex)
   N-acetyl-D-glucosamine [extracellular space] ⇌ N-acetyl-D-glucosamine [periplasm]

155. N-Acetyl-D-glucosamine transport via PEP:Pyr PTS, periplasmatic (ACGAptspp)
   N-acetyl-D-glucosamine [periplasm] + Phosphoenolpyruvate [cytosol] → N-acetyl-D-glucosamine 6-phosphate(2-) [cytosol] + Pyruvate [cytosol]

156. Acetaminophen glucuronide diffusion extracellular to periplasm (ACMPGLUtex)
   Acetaminophen glucuronide [extracellular space] ⇌ Acetaminophen glucuronide [periplasm]

157. Glucuronate transport in via proton symport Acetaminophen glucuronide, periplasmatic (ACMPGLUt2pp)
   Acetaminophen glucuronide [periplasm] + H+ [periplasm] → Acetaminophen glucuronide [cytosol] + H+ [cytosol]

158. Acetaminophen Glucuronide diffusion extracellular to periplasm (ACMP_GLCtex)
   Acetaminophen Glucuronide [extracellular space] ⇌ Acetaminophen Glucuronide [periplasm]

159. Glucuronate transport in via proton symport Acetaminophen Glucuronide, periplasmatic (ACMP_GLCt2pp)
   Acetaminophen Glucuronide [periplasm] + H+ [periplasm] → Acetaminophen Glucuronide [cytosol] + H+ [cytosol]

160. beta-glucuronidase reaction product export Acetaminophen, periplasmatic (ACMPtepp)
   acetaminophen/ paracetamol [cytosol] → acetaminophen/ paracetamol [periplasm]

161. acetaminophen/ paracetamol diffusion extracellular to periplasm (ACMPtex)
   acetaminophen/ paracetamol [extracellular space] ⇌ acetaminophen/ paracetamol [periplasm]

162. Acetyl 4-Aminobenzoylglycine Glucuronide diffusion extracellular to periplasm (AC_AMN_B_GLY_GLCtex)
   Acetyl 4-Aminobenzoylglycine Glucuronide [extracellular space] ⇌ Acetyl 4-Aminobenzoylglycine Glucuronide [periplasm]

163. Glucuronate transport in via proton symport Acetyl 4-Aminobenzoylglycine Glucuronide, periplasmatic (AC_AMN_B_GLY_GLCt2pp)
   Acetyl 4-Aminobenzoylglycine Glucuronide [periplasm] + H+ [periplasm] → Acetyl 4-Aminobenzoylglycine Glucuronide [cytosol] + H+ [cytosol]

164. beta-glucuronidase reaction product export Acetyl 4-Aminobenzoylglycine, periplasmatic (AC_AMN_B_GLYtepp)
   Acetyl 4-Aminobenzoylglycine [cytosol] → Acetyl 4-Aminobenzoylglycine [periplasm]

165. Acetyl 4-Aminobenzoylglycine diffusion extracellular to periplasm (AC_AMN_B_GLYtex)
   Acetyl 4-Aminobenzoylglycine [extracellular space] ⇌ Acetyl 4-Aminobenzoylglycine [periplasm]

166. acetate diffusion extracellular to periplasm (ACtex)
   Acetate [extracellular space] ⇌ Acetate [periplasm]

167. acetate transporter, periplasmatic (ACtrpp)
   Acetate [periplasm] ⇌ Acetate [cytosol]

168. Adenosine diffusion extracellular to periplasm (ADNtex)
   Adenosine [extracellular space] ⇌ Adenosine [periplasm]

169. Adenosine Transport Cnt3, periplasmatic (ADNCNT3tcpp)
   Adenosine [periplasm] + H+ [periplasm] ⇌ Adenosine [cytosol] + H+ [cytosol]

170. Adenosylcobalamin diffusion extracellular to periplasm (ADOCBLtex)
   Adenosylcobalamin [extracellular space] ⇌ Adenosylcobalamin [periplasm]

171. Adenosylcobalamin transport via ABC system, periplasmatic (ADOCBLabcpp)
   Adenosylcobalamin [periplasm] + ATP [cytosol] + H2O [cytosol] → Adenosylcobalamin [cytosol] + ADP [cytosol] + H+ [cytosol] + phosphate [cytosol]

172. Release of B12 by SIMPle Diffusion, periplasmatic (CBLTDepp)
   Adenosylcobalamin [cytosol] → Adenosylcobalamin [periplasm]

173. 2-Oxoglutarate diffusion extracellular to periplasm (AKGtex)
   2-Oxoglutarate [extracellular space] ⇌ 2-Oxoglutarate [periplasm]

174. 2-oxoglutarate reversible transport via symport, periplasmatic (AKGt2rpp)
   2-Oxoglutarate [periplasm] + H+ [periplasm] ⇌ 2-Oxoglutarate [cytosol] + H+ [cytosol]